Cysteine and methionine metabolism in Lactiplantibacillus plantarum
Subsystem of Lactobacillus plantarum strain LZ227 (Tjmoutinho/Lactobacillus), a genome-scale metabolic model of Lactiplantibacillus plantarum. It holds 18 reactions and 20 genes.
The model file names no subsystems; reactions are grouped by the subsystem or pathway that their identifiers have in BiGG, VMH, KEGG or MetaCyc, so a group may be only a fragment of its pathway.

- Acetyl-CoA + L-Serine => CoA + O-Acetyl-L-serine in the cytosol. acetyl-CoA:L-serine O-acetyltransferase (EC 2.3.1.30), encoded by 1590_._266_._peg_._2218.
- H2O + 5-Methylthioadenosine <=> Adenine + 5-Methylthio-D-ribose in the cytosol. Methylthioadenosine methylthioribohydrolase (EC 3.2.2.16, 3.2.2.9), encoded by 1590_._266_._peg_._557 and 1590_._266_._peg_._557.
- H2O + S-Adenosyl-homocysteine <=> Adenine + S-Ribosylhomocysteine in the cytosol. S-Adenosyl-L-homocysteine homocysteinylribohydrolase (EC 3.2.2.9), encoded by 1590_._266_._peg_._557 and 1590_._266_._peg_._557.
- H2O + L-Cysteine => NH3 + Pyruvate + H+ + H2S in the cytosol. L-Cysteine hydrogen-sulfide-lyase (deaminating; pyruvate-forming) (EC 4.1.99.1, 4.4.1.1, 4.4.1.28), encoded by 1590_._266_._peg_._2217.
- H2S + O-Succinyl-L-homoserine => Succinate + Homocysteine in the cytosol. O4-succinyl-L-homoserine:hydrogen sulfide S-(3-amino-3-carboxypropyl)transferase (EC 2.5.1.-, 2.5.1.48), encoded by 1590_._266_._peg_._238.
- S-Adenosyl-L-methionine + Homocysteine => S-Adenosyl-homocysteine + L-Methionine + H+ in the cytosol. S-Adenosyl-L-methionine:L-homocysteine S-methyltransferase (EC 2.1.1.10), encoded by 1590_._266_._peg_._1376.
- H2O + S-Adenosyl-homocysteine <=> Homocysteine + Adenosine in the cytosol. S-Adenosyl-L-homocysteine hydrolase (EC 3.3.1.1), encoded by 1590_._266_._peg_._3370 or 1590_._266_._peg_._1097.
- Homocysteine + 5-Methyltetrahydropteroyltri-L-glutamate <=> L-Methionine + Tetrahydropteroyltri-L-glutamate in the cytosol. 5-Methyltetrahydropteroyltri-L-glutamate:L-homocysteine S-methyltransferase (EC 2.1.1.14), encoded by 1590_._266_._peg_._1320 or 1590_._266_._peg_._917.
- H2O + ATP + L-Methionine => Phosphate + PPi + S-Adenosyl-L-methionine + H+ in the cytosol. ATP:L-methionine S-adenosyltransferase (EC 2.5.1.6), encoded by 1590_._266_._peg_._1373.
- L-Glutamate + 4-methylthio 2-oxobutyrate <=> 2-Oxoglutarate + L-Methionine in the cytosol. 2-keto-4-methylthiobutyrate transamination (EC 2.6.1.5, 2.6.1.57), encoded by 1590_._266_._peg_._2136.
- Homocysteine + 5-Methyltetrahydrofolate => L-Methionine + Tetrahydrofolate in the cytosol. 5-Methyltetrahydrofolate:L-homocysteine S-methyltransferase (EC 2.1.1.13), no gene assigned.
- H2S + O-Acetyl-L-homoserine => Acetate + Homocysteine in the cytosol. O-acetyl-L-homoserine:hydrogen sulfide S-(3-amino-3-carboxypropyl)transferase (EC 2.5.1.49, 4.2.99.10), encoded by 1590_._266_._peg_._238.
- L-Cysteine + O-Acetyl-L-homoserine <=> Acetate + H+ + Cystathionine in the cytosol. O-Acetyl-L-homoserine succinate-lyase (adding cysteine) (EC 2.5.1.48), encoded by 1590_._266_._peg_._164.
- Acetyl-CoA + L-Homoserine => CoA + O-Acetyl-L-homoserine in the cytosol. Acetyl-CoA:L-homoserine O-acetyltransferase (EC 2.3.1.31), encoded by 1590_._266_._peg_._1994.
- H2S2O3 + O-Acetyl-L-homoserine + trdrd => Acetate + H+ + Sulfite + Homocysteine + trdox in the cytosol. O-acetyl-L-homoserine acetate-lyase (L-homocysteine forming), encoded by 1590_._266_._peg_._238.
- NAD + 3-Mercaptolactate <=> NADH + H+ + Mercaptopyruvate in the cytosol. 3-Mercaptolactate:NAD+ oxidoreductase (EC 1.1.1.27), encoded by 1590_._266_._peg_._1419 or 1590_._266_._peg_._1523 or 1590_._266_._peg_._1984 or 1590_._266_._peg_._2128 or 1590_._266_._peg_._3381 or 1590_._266_._peg_._408.
- Succinyl-CoA + L-Homoserine => CoA + O-Succinyl-L-homoserine in the cytosol. Succinyl-CoA:L-homoserine O-succinyltransferase (EC 2.3.1.46), encoded by 1590_._266_._peg_._237.
- H2O + O-Succinyl-L-homoserine => NH3 + Succinate + H+ + 2-Oxobutyrate in the cytosol. O-Succinyl-L-homoserine succinate-lyase (deaminating; 2-oxobutanoate-forming) (EC 2.5.1.48, 4.3.1.-), encoded by 1590_._266_._peg_._164.

Genes: 1590_._266_._peg_._2218, 1590_._266_._peg_._557, 1590_._266_._peg_._1376, 1590_._266_._peg_._238, 1590_._266_._peg_._1320, 1590_._266_._peg_._917, 1590_._266_._peg_._2217, 1590_._266_._peg_._1373, 1590_._266_._peg_._164, 1590_._266_._peg_._1994, 1590_._266_._peg_._1419, 1590_._266_._peg_._1523, 1590_._266_._peg_._1984, 1590_._266_._peg_._2128, 1590_._266_._peg_._3381, 1590_._266_._peg_._408, 1590_._266_._peg_._2136, 1590_._266_._peg_._3370, 1590_._266_._peg_._1097, 1590_._266_._peg_._237